Lysine biosynthesis in Desulfocurvibacter africanus subsp. africanus str. Walvis Bay
Subsystem of KBase model GCF_000212675.2, a genome-scale metabolic model of Desulfocurvibacter africanus subsp. africanus str. Walvis Bay. It holds 6 reactions and 3 genes.
The model file names no subsystems; reactions are grouped by the subsystem or pathway that their identifiers have in BiGG, VMH, KEGG or MetaCyc, so a group may be only a fragment of its pathway.

1. LL-2,6-Diaminoheptanedioate 2-epimerase, EC 5.1.1.7
   LL-2,6-Diaminopimelate <=> meso-2,6-Diaminopimelate  (cytosol)
   Genes: DESAF_RS06015

2. UDP-N-acetylmuramoyl-L-alanyl-D-glutamate:(L)-meso-2,6-diaminoheptanedioate gamma-ligase (ADP-forming), EC 6.3.2.13
   ATP + meso-2,6-Diaminopimelate + UDP-N-acetylmuramoyl-L-alanyl-D-glutamate => ADP + Phosphate + H+ + UDP-N-acetylmuramoyl-L-alanyl-D-gamma-glutamyl-meso-2-6-diaminopimelate  (cytosol)
   Genes: DESAF_RS17095

3. UDP-N-acetylmuramoyl-L-alanyl-D-glutamyl-meso-2,6-diaminoheptanedioate:D-alanyl-D-alanine ligase(ADP-forming), EC 6.3.2.10, 6.3.2.15
   ATP + Ala-Ala + UDP-N-acetylmuramoyl-L-alanyl-D-gamma-glutamyl-meso-2-6-diaminopimelate => ADP + Phosphate + H+ + UDP-N-acetylmuramoyl-L-alanyl-D-glutamyl-6-carboxy-L-lysyl-D-alanyl- D-alanine  (cytosol)

4. meso-2,6-diaminoheptanedioate carboxy-lyase (L-lysine-forming), EC 4.1.1.20
   H+ + meso-2,6-Diaminopimelate => CO2 + L-Lysine  (cytosol)
   Genes: DESAF_RS15225

5. rxn03012, EC 3.5.99.-
   L-2-Amino-6-oxopimelate => H2O + H+ + tetrahydrodipicolinate  (cytosol)

6. 2,3,4,5-Tetrahydrodipicolinate:NADP+ oxidoreductase, EC 1.3.1.26
   NADPH + H+ + Dihydrodipicolinate => NADP + tetrahydrodipicolinate  (cytosol)